One subsystem of model (coltonlloyd/OptAux), a genome-scale metabolic model of Escherichia coli str. K-12 substr. MG1655: 27 reactions and 34 genes.

1. Aconitate isomerase (spontaneous), EC 5.3.3.7
   Trans-Aconitate ⇌ Cis-Aconitate  (cytosol)
   Genes: none (spontaneous)

2. Trans-aconitate methyltransferase, EC 2.1.1.144
   S-Adenosyl-L-methionine + Trans-Aconitate → S-Adenosyl-L-homocysteine + E-3-carboxy-2-pentenedioate 6-methyl ester  (cytosol)
   Genes: tam

3. Apolipoprotein N-acyltransferase (phosphatidylethanolamine, periplasm)
   Applipoprotein + Phosphatidylethanolamine (dihexadecanoyl, n-C16:0) → Lipoprotein + 2-Acyl-sn-glycero-3-phosphoethanolamine (n-C16:0)  (periplasm)
   Genes: lnt and lpp

4. Apolipoprotein N-acyltransferase (phosphatidylglycerol, periplasm)
   Applipoprotein + Phosphatidylglycerol (dihexadecanoyl, n-C16:0) → 2-Acyl-sn-glycero-3-phosphoglycerol (n-C16:0) + Lipoprotein  (periplasm)
   Genes: lnt and lpp

5. ATP maintenance requirement, EC 3.6.1.15, 3.6.1.3, 3.6.1.5
   H2O + ATP → Phosphate + H+ + ADP  (cytosol)

6. Catalase, EC 1.11.1.21, 1.11.1.6
   2 Hydrogen peroxide → O2 + 2 H2O  (cytosol)
   Genes: katE or katG Closed in the default model.

7. Carbamate kinase, EC 2.7.2.2
   ATP + CO2 + Ammonium ⇌ Carbamoyl phosphate + 2 H+ + ADP  (cytosol)
   Genes: ybcF or yahI or yqeA

8. Choline dehydrogenase, EC 1.1.1, 1.1.1.1
   Choline + NAD+ → NADH + Betaine aldehyde + H+  (cytosol)
   Genes: betA

9. Betaine-aldehyde dehydrogenase, EC 1.2.1.8
   H2O + Betaine aldehyde + NAD+ → Glycine betaine + 2 H+ + NADH  (cytosol)
   Genes: betB

10. Betaine-aldehyde dehydrogenase, EC 1.2.1.8
   H2O + NADP+ + Betaine aldehyde → NADPH + Glycine betaine + 2 H+  (cytosol)
   Genes: betB

11. Cyanide sulfurtransferase, EC 2.8.1.1
   Hydrogen cyanide + Thiosulfate → Sulfite + H+ + Thiocyanate  (cytosol)
   Genes: glpE

12. DsbA protein reoxidation reaction (aerobic)
   Ubiquinone-8 [cytosol] + Periplasmic protein disulfide isomerase I (reduced) [periplasm] → Ubiquinol-8 [cytosol] + Periplasmic protein disulfide isomerase I (oxidized) [periplasm]
   Genes: dsbA and dsbB

13. DsbA protein reoxidation reaction (anaerobic)
   Menaquinone 8 [cytosol] + Periplasmic protein disulfide isomerase I (reduced) [periplasm] → Periplasmic protein disulfide isomerase I (oxidized) [periplasm] + Menaquinol 8 [cytosol]
   Genes: dsbA and dsbB

14. DsbC:glutathione thiotransferase
   Protein disulfide isomerase II (oxidized) + 2 Reduced glutathione → Protein disulfide isomerase II (reduced) + Oxidized glutathione  (periplasm)
   Genes: dsbC

15. DsbD reductase
   Fused thiol:disulfide interchange protein (oxidized) + Reduced thioredoxin → Oxidized thioredoxin + Fused thiol:disulfide interchange protein (reduced)  (cytosol)
   Genes: (dsbD and trxC) or (dsbD and trxA)

16. DsbG:glutathione thiotransferase
   Periplasmic disulfide isomerase/thiol-disulphide oxidase (oxidized) + 2 Reduced glutathione → Oxidized glutathione + Periplasmic disulfide isomerase/thiol-disulphide oxidase (reduced)  (periplasm)
   Genes: dsbG

17. Flavodoxin reductase (NADPH)
   NADPH + 2 Flavodoxin semi oxidized → NADP+ + 2 Flavodoxin reduced + H+  (cytosol)
   Genes: (fldA and fpr) or (fldB and fpr)

18. Glutaredoxin reductase, EC 1.8.4.2
   Glutaredoxin (oxidized) + 2 Reduced glutathione → Glutaredoxin (reduced) + Oxidized glutathione  (cytosol)
   Genes: grxB or grxC or grxD or grxA

19. Glutathione peridoxase, EC 1.11.1.9
   Hydrogen peroxide + 2 Reduced glutathione → 2 H2O + Oxidized glutathione  (cytosol)
   Genes: btuE

20. HCO3 equilibration reaction, EC 4.2.1.1
   H2O + CO2 ⇌ Bicarbonate + H+  (cytosol)
   Genes: can or cynT

21. Oxamate transcarbamoylase, EC 2.1.3.5
   Phosphate + Oxalureate → Oxamate + Carbamoyl phosphate  (cytosol)

22. Phosphonate hydrogenase (periplasm)
   H2O + Phosphonate → Phosphate + H2  (periplasm)
   Genes: phoA

23. Selenophosphate synthase, EC 2.7.9.3
   Selenide + ATP + H2O → Selenophosphate + AMP + Phosphate  (cytosol)
   Genes: selD

24. Superoxide dismutase, EC 1.15.1.1
   2 Superoxide anion + 2 H+ → O2 + Hydrogen peroxide  (cytosol)
   Genes: sodA or sodB Closed in the default model.

25. Superoxide dismutase, EC 1.15.1.1
   2 H+ + 2 Superoxide anion → O2 + Hydrogen peroxide  (periplasm)
   Genes: sodC Closed in the default model.

26. Hydrogen peroxide reductase (thioredoxin), EC 1.11.1.15, 1.11.1.16
   Hydrogen peroxide + Reduced thioredoxin → Oxidized thioredoxin + 2 H2O  (cytosol)
   Genes: (bcp and trxA) or (bcp and trxC) or btuE

27. Uricase, EC 1.7.3.3
   O2 + 2 H2O + Urate → Hydrogen peroxide + CO2 + Allantoin  (cytosol)

Genes: tam, lnt, lpp, betB, katE, katG, ybcF, yahI, yqeA, betA, glpE, dsbA, dsbB, dsbC, dsbD, trxC, trxA, dsbG, fldA, fpr, fldB, grxB, grxC, grxD, grxA, btuE, can, cynT, phoA, selD, sodA, sodB, sodC, bcp

Subsystem: Unassigned